TRUNC_100 (petemeng/metagenomics-best-practices): dTDP-N-acetylthomosamine biosynthesis
Organism: an organism or community that the file does not name
4 reactions and 4 genes.

- Glucose-1-phosphate + TTP <=> PPi + dTDPglucose in the cytosol. dTTP:alpha-D-glucose-1-phosphate thymidylyltransferase (EC 2.7.7.24), encoded by TRUNC_100__k141_21507_33.
- dTDPglucose => H2O + dTDP-4-oxo-6-deoxy-D-glucose in the cytosol. dTDPglucose 4,6-hydro-lyase (EC 4.2.1.46), encoded by TRUNC_100__k141_21924_17.
- 2-Oxoglutarate + dTDP-4-amino-4,6-dideoxy-D-galactose <=> L-Glutamate + dTDP-4-oxo-6-deoxy-D-glucose in the cytosol. dTDP-4-amino-4,6-dideoxy-D-galactose:2-oxoglutarate aminotransferase (EC 2.6.1.59), no gene assigned.
- Acetyl-CoA + dTDP-4-amino-4,6-dideoxy-D-galactose => H+ + CoA + dTDP-4-acetamido-4,6-dideoxy-D-galactose in the cytosol. dTDP-4-amino-4,6-dideoxy-D-glucose acetyltransferase (EC 4.6.1.12), encoded by TRUNC_100__k141_45374_16 or TRUNC_100__k141_50134_122.